Lactose and Galactose Uptake and Utilization in Staphylococcus aureus subsp. aureus MW2
Subsystem of Staphylococcus aureus subsp. aureus MW2 SEED model (ModelSEED/ProjectNotebooks), a genome-scale metabolic model of Staphylococcus aureus subsp. aureus MW2. It holds 4 reactions and 4 genes.

- H2O + Lactose-6-phosphate <-> beta-D-Glucose + 6-Phospho-D-galactose in the cytosol. Lactose 6-phosphate 6-phosphogalactohydrolase (EC 3.2.1.85), encoded by peg.2115.
- D-Glucose <-> beta-D-Glucose in the cytosol. alpha-D-Glucose 1-epimerase (EC 5.1.3.3), encoded by peg.2258.
- 6-Phospho-D-galactose <-> D-Tagatose 6-phosphate in the cytosol. D-Galactose 6-phosphate ketol-isomerase (EC 5.3.1.26), encoded by peg.2120.
- D-Tagatose 1,6-biphosphate <-> Glycerone-phosphate + Glyceraldehyde3-phosphate in the cytosol. D-Tagatose 1,6-bisphosphate triosephosphate lyase (EC 4.1.2.40), encoded by peg.2118.